Lysine metabolism in Acidipropionibacterium acidipropionici CGMCC 1 2230
Subsystem of EMBL GEMs Acidipropionibacterium acidipropionici CGMCC 1 2230, a genome-scale metabolic model of Acidipropionibacterium acidipropionici CGMCC 1 2230. It holds 6 reactions and 5 genes.
The model file names no subsystems; reactions are grouped by the subsystem or pathway that their identifiers have in BiGG, VMH, KEGG or MetaCyc, so a group may be only a fragment of its pathway.

1. Lysine oxygenase (LYSMO), EC 1.13.12.2
   L-Lysine + O2 -> CO2 + H+ + H2O + 5-Aminopentanamide  (cytosol)

2. APENTAMAH, EC 3.5.1.30
   H2O + 5-Aminopentanamide -> 5-Aminopentanoate + Ammonia  (cytosol)
   Genes: ASQ49_RS03295

3. 5-aminopentanoate:2-oxoglutarate aminotransferase (APTNAT), EC 2.6.1.48
   2-Oxoglutarate + 5-Aminopentanoate <-> L-Glutamate + 5-Oxopentanoate  (cytosol)
   Genes: ASQ49_RS06560

4. Glutarate-semialdehyde:NAD+ oxidoreductase (OXPTNDH), EC 1.2.1.20
   H2O + NAD+ + 5-Oxopentanoate -> 2 H+ + NADH + Glutarate  (cytosol)
   Genes: ASQ49_RS11850 or ASQ49_RS03955

5. Glutaryl-CoA synthetase (GLCOAS), EC 6.2.1.6
   ATP + CoA + Glutarate -> ADP + Phosphate + Glutaryl-CoA  (cytosol)
   Genes: ASQ49_RS03995

6. Glutaryl-CoA dehydrogenase (citosol) (GLUTCOADHc), EC 1.3.99.7
   FAD + H+ + Glutaryl-CoA -> Crotonoyl-CoA + CO2 + FADH2  (cytosol)

Genes: ASQ49_RS03295, ASQ49_RS06560, ASQ49_RS03995, ASQ49_RS11850, ASQ49_RS03955